Path2Models BMID000000140594: Amino sugar and nucleotide sugar metabolism
Organism: Mycobacterium sp. (strain JDM601)
25 reactions and 37 genes.
The model assigns no subsystems; reactions are grouped by the KEGG pathway of their KEGG reaction, so a group may be only a fragment of its pathway. Arrows are two-way because the pipeline did not curate directions.

- UDP-D-glucose(2-) <-> UDP-alpha-D-galactose in the intracellular. UDP-glucose 4-epimerase (EC 5.1.3.2), encoded by JDM601_0498 or JDM601_3920 or MetaCyc_GHLX_503_MONOMER or MetaCyc_GHLX_3882_MONOMER or MetaCyc_GHLX_3965_MONOMER.
- alpha-D-galactose 1-phosphate(2-) + UDP-D-glucose(2-) <-> alpha-D-glucose 1-phosphate(2-) + UDP-alpha-D-galactose in the intracellular. UDP-glucose:alpha-D-galactose-1-phosphate uridylyltransferase (EC 2.7.7.12), encoded by JDM601_0566 or MetaCyc_GHLX_572_MONOMER.
- H(+) + diphosphate(3-) + UDP-D-glucose(2-) <-> H(+) + UTP (3-) + alpha-D-glucose 1-phosphate(2-) in the intracellular. UTP:alpha-D-glucose-1-phosphate uridylyltransferase (EC 2.7.7.9), encoded by JDM601_0941 or MetaCyc_GHLX_955_MONOMER.
- H(+) + ATP + alpha-D-glucose 1-phosphate(2-) <-> diphosphate(3-) + ADP-D-glucose in the intracellular. ATP:alpha-D-glucose-1-phosphate adenylyltransferase (EC 2.7.7.27), encoded by JDM601_1188 or MetaCyc_GHLX_1205_MONOMER.
- H(+) + GTP + alpha-D-mannose 1-phosphate(2-) <-> diphosphate(3-) + GDP-alpha-D-mannose in the intracellular. GTP:alpha-D-mannose-1-phosphate guanylyltransferase (EC 2.7.7.13), encoded by JDM601_3015 or MetaCyc_GHLX_3059_MONOMER.
- H(+) + GDP-alpha-D-mannose + phosphate <-> H(+) + GDP(2-) + alpha-D-mannose 1-phosphate(2-) in the intracellular. GDP:D-mannose-1-phosphate guanylyltransferase (EC 2.7.7.22), encoded by JDM601_3015.
- alpha-D-mannose 1-phosphate(2-) <-> D-mannopyranose 6-phosphate(2-) in the intracellular. D-mannose 6-phosphate 1,6-phosphomutase (EC 5.4.2.8), encoded by JDM601_3006 or JDM601_3133 or MetaCyc_GHLX_3050_MONOMER or MetaCyc_GHLX_3177_MONOMER or MetaCyc_GHLX_3311_MONOMER.
- beta-D-fructofuranose 6-phosphate(2-) <-> D-mannopyranose 6-phosphate(2-) in the intracellular. D-mannose-6-phosphate aldose-ketose-isomerase (EC 5.3.1.8), encoded by JDM601_3004 or MetaCyc_GHLX_3048_MONOMER.
- H(+) + diphosphate(3-) + UDP-N-acetyl-alpha-D-glucosamine(2-) <-> H(+) + UTP (3-) + N-acetyl-alpha-D-glucosamine 1-phosphate(2-) in the intracellular. UTP:N-acetyl-alpha-D-glucosamine-1-phosphate uridylyltransferase (EC 2.7.7.23), encoded by JDM601_0981 or MetaCyc_GHLX_996_MONOMER.
- H(+) + CoA + N-acetyl-alpha-D-glucosamine 1-phosphate(2-) <-> acetyl-CoA(4-) + alpha-D-glucosamine 1-phosphate(1-) in the intracellular. Acetyl-CoA:D-glucosamine-1-phosphate N-acetyltransferase (EC 2.3.1.157), encoded by JDM601_0981 or MetaCyc_GHLX_996_MONOMER.
- H(+) + CoA + N-acetyl-D-glucosamine 6-phosphate <-> acetyl-CoA(4-) + 2-ammonio-2-deoxy-D-glucopyranose 6-phosphate(1-) in the intracellular. acetyl-CoA:D-glucosamine-6-phosphate N-acetyltransferase (EC 2.3.1.4), encoded by JDM601_3155.
- L-glutamine zwitterion + beta-D-fructofuranose 6-phosphate(2-) <-> 2-ammonio-2-deoxy-D-glucopyranose 6-phosphate(1-) + L-glutamate in the intracellular. L-glutamine:D-fructose-6-phosphate isomerase (deaminating) (EC 2.6.1.16), encoded by JDM601_3251 or JDM601_1137 or MetaCyc_GHLX_3295_MONOMER.
- H2O + N-acetyl-D-glucosamine 6-phosphate <-> acetate + 2-ammonio-2-deoxy-D-glucopyranose 6-phosphate(1-) in the intracellular. N-Acetyl-D-glucosamine-6-phosphate amidohydrolase (EC 3.5.1.25), encoded by JDM601_3155 or MetaCyc_GHLX_3199_MONOMER.
- alpha-D-glucosamine 1-phosphate(1-) <-> 2-ammonio-2-deoxy-D-glucopyranose 6-phosphate(1-) in the intracellular. D-Glucosamine 1-phosphate 1,6-phosphomutase (EC 5.4.2.10, 5.4.2.2), encoded by JDM601_3267 or MetaCyc_GHLX_3311_MONOMER.
- H2O + 2-ammonio-2-deoxy-D-glucopyranose 6-phosphate(1-) <-> NH4(+) + beta-D-fructofuranose 6-phosphate(2-) in the intracellular. D-glucosamine-6-phosphate aminohydrolase (ketol isomerizing) (EC 3.5.99.6), encoded by JDM601_1137 or JDM601_3251.
- beta-D-fructofuranose 6-phosphate(2-) <-> alpha-D-glucose 6-phosphate(2-) in the intracellular. alpha-D-Glucose 6-phosphate ketol-isomerase (EC 5.3.1.9), encoded by JDM601_0892.
- H(+) + alpha-D-glucose 6-phosphate(2-) + ADP <-> ATP + alpha-D-glucose in the intracellular. ATP:alpha-D-glucose 6-phosphotransferase (EC 2.7.1.1, 2.7.1.2), encoded by JDM601_0673 or JDM601_2443.
- an oligophosphate + alpha-D-glucose <-> an oligophosphate + alpha-D-glucose 6-phosphate(2-) in the intracellular. Polyphosphate:D-glucose 6-phosphotransferase (EC 2.7.1.63), encoded by JDM601_2443 or JDM601_0673.
- alpha-D-glucose 6-phosphate(2-) <-> alpha-D-glucose 1-phosphate(2-) in the intracellular. alpha-D-Glucose 1-phosphate 1,6-phosphomutase (EC 5.4.2.10, 5.4.2.2, 5.4.2.5, 5.4.2.6, 5.4.2.8), encoded by MetaCyc_GHLX_3177_MONOMER.
- H(+) + diphosphate(3-) + UDP-alpha-D-galactose <-> H(+) + UTP (3-) + alpha-D-galactose 1-phosphate(2-) in the intracellular. UTP:alpha-D-galactose-1-phosphate uridylyltransferase (EC 2.7.7.10), encoded by JDM601_0566 or MetaCyc_GHLX_572_MONOMER.
- H(+) + alpha-D-galactose 1-phosphate(2-) + ADP <-> ATP + D-galactopyranose in the intracellular. ATP:D-galactose 1-phosphotransferase (EC 2.7.1.6), encoded by JDM601_0567.
- UDP-N-acetyl-alpha-D-glucosamine(2-) + phosphoenolpyruvate <-> UDP-N-acetyl-3-O-(1-carboxylatovinyl)-alpha-D-glucosamine + phosphate in the intracellular. Phosphoenolpyruvate:UDP-N-acetyl-D-glucosamine 1-carboxyvinyl-transferase (EC 2.5.1.7), encoded by JDM601_1313 or MetaCyc_GHLX_1331_MONOMER.
- H(+) + NADH(2-) + UDP-N-acetyl-3-O-(1-carboxylatovinyl)-alpha-D-glucosamine <-> UDP-N-acetyl-alpha-D-muramate + NAD(+) in the intracellular. UDP-N-acetylmuramate:NADP+ oxidoreductase (EC 1.1.1.158), encoded by JDM601_0471.
- H(+) + UDP-N-acetyl-3-O-(1-carboxylatovinyl)-alpha-D-glucosamine + NADPH <-> NADP(+) + UDP-N-acetyl-alpha-D-muramate in the intracellular. UDP-N-acetylmuramate:NADP+ oxidoreductase (EC 1.1.1.158), encoded by JDM601_0471 or MetaCyc_GHLX_476_MONOMER.
- N,N'-diacetylchitobiose + H2O <-> 2 N-acetyl-D-glucosamine in the intracellular. chitobiose N-acetylglucosaminohydrolase (EC 3.2.1.52), encoded by JDM601_0220.